A KEGG organism pathway
Organism: Rickettsia slovaca 13-B (Prokaryotes > Bacteria > Alphaproteobacteria > Rickettsia)
Derived from the reference map by orthology, which does not show that the pathway is active here.

[Reactions]
- Cellobiose => D-Glucose. Cellobiose + H2O <=> 2 D-Glucose (R00306, EC 3.2.1.21). Catalysed by beta-glucosidase: Rsl_1241.
- Cellodextrin => Cellobiose + D-Glucose. Cellodextrin + (n-2) H2O <=> (n-2) D-Glucose + Cellobiose (R02887, EC 3.2.1.21). Catalysed by beta-glucosidase: Rsl_1241.
- beta-D-Glucoside => D-Glucose. beta-D-Glucoside + H2O <=> D-Glucose + ROH (R03527, EC 3.2.1.21). Catalysed by beta-glucosidase: Rsl_1241.

The pathway described above: Starch and sucrose metabolism - Rickettsia slovaca 13-B
KEGG pathway rsv00500
Class: Metabolism > Carbohydrate metabolism
